A KEGG organism pathway
Organism: Cellulomonas sp. C5510 (Prokaryotes > Bacteria > Actinomycetota > Cellulomonas)
Projected from a reference pathway through KEGG orthologs, so not all of it need apply to this organism.

Genes:
* K5O09_05765: Rne/Rng family ribonuclease [K08300; EC 3.1.26.12]
* eno (K5O09_03975): phosphopyruvate hydratase [K01689; EC 4.2.1.11]
* K5O09_11790: polyribonucleotide nucleotidyltransferase [K00962; EC 2.7.7.8]
* K5O09_09615: DEAD/DEAH box helicase [K05592; EC 5.6.2.7]
* K5O09_08930: RecQ family ATP-dependent DNA helicase [K03654; EC 5.6.2.4]
* K5O09_11290: RecQ family ATP-dependent DNA helicase [K03654; EC 5.6.2.4]
* recQ (K5O09_15265): DNA helicase RecQ [K03654; EC 5.6.2.4]
* rho (K5O09_04865): transcription termination factor Rho [K03628]
* rny (K5O09_11600): ribonuclease Y [K18682; EC 3.1.-.-]
* K5O09_11660: ribonuclease J [K12574; EC 3.1.-.-]
* dnaK (K5O09_17570): molecular chaperone DnaK [K04043]
* groL (K5O09_02590): chaperonin GroEL [K04077; EC 5.6.1.7]
* K5O09_01325: RNA degradosome polyphosphate kinase [K00937; EC 2.7.4.1]
* ppk2 (K5O09_00845): polyphosphate kinase 2 [K22468; EC 2.7.4.34]
* K5O09_18335: CCA tRNA nucleotidyltransferase [K00974; EC 2.7.7.72, 3.1.3.-, 3.1.4.-]

This pathway is RNA degradation - Cellulomonas sp. C5510.
KEGG pathway celc03018
Class: Genetic Information Processing > Folding, sorting and degradation

The correct processing, quality control and turnover of cellular RNA molecules are critical to many aspects in the expression of genetic information. In eukaryotes, two major pathways of mRNA decay exist and both pathways are initiated by poly(A) shortening of the mRNA. In the 5' to 3' pathway, this is followed by decapping which then permits the 5' to 3' exonucleolytic degradation of transcripts. In the 3' to 5' pathway, the exosome, a large multisubunit complex, plays a key role. The exosome exists in archaeal cells, too. In bacteria, endoribonuclease E, a key enzyme involved in RNA decay and processing, organizes a protein complex called degradosome. RNase E or R interacts with the phosphate-dependent exoribonuclease polynucleotide phosphorylase, DEAD-box helicases, and additional factors in the RNA-degrading complex.
